One subsystem of blankName (saracardoso/Metabolic_Models), a genome-scale metabolic model of Homo sapiens: 106 reactions and 109 genes.

- O2 + phenylalanine + tetrahydrobiopterin => dihydrobiopterin + H2O + tyrosine in the cytosol. MAR03940 (EC 1.14.16.1), encoded by PAH. PMID 3298976, 4074362. Closed in the default model.
- O2 + tetrahydrobiopterin + tyrosine => dihydrobiopterin + H2O + L-dopa in the cytosol. MAR06728 (EC 1.14.16.2), encoded by TH. Closed in the default model.
- L-dopa + SAM => 3-O-methyldopa + H+ + SAH in the cytosol. MAR06730 (EC 2.1.1.6), encoded by COMT or LRRC51 or TOMT. PMID 12075857. Closed in the default model.
- H+ + L-dopa => CO2 + dopamine in the cytosol. MAR06731 (EC 4.1.1.28), encoded by DDC. Closed in the default model.
- H2O + salsolinol <=> acetaldehyde + dopamine in the cytosol. MAR06734, no gene assigned. PMID 8891913, 10556560, 8891913, 10556560, 8891913, 10556560.
- 3-methoxytyramine + acetaldehyde => H2O + N-methylsalsolinol in the cytosol. MAR06765, no gene assigned. PMID 8891913, 10556560, 8891913, 8891913, 10556560, 10556560. Closed in the default model.
- ascorbate + dopamine + O2 => dehydroascorbic acid + H2O + noradrenaline in the cytosol. MAR06741 (EC 1.14.17.1), encoded by DBH. Closed in the default model.
- 4,6,7-trihydroxy-1,2,3,4-tetrahydroisoquinoline + H2O <=> formaldehyde + noradrenaline in the cytosol. MAR06742, no gene assigned. PMID 8891913.
- noradrenaline + SAM => adrenaline + H+ + SAH in the cytosol. MAR06743 (EC 2.1.1.28), encoded by PNMT.
- adrenaline + H2O + O2 => 3,4-dihydroxymandelaldehyde + H2O2 + methylamine in the cytosol. MAR06745 (EC 1.4.3.4), encoded by MAOB or MAOA.
- 3,4-dihydroxymandelaldehyde + H2O + NAD+ => 3,4-dihydroxymandelate + 2 H+ + NADH in the cytosol. MAR06753 (EC 1.2.1.5), encoded by ALDH3B1 or ALDH3A1 or ALDH3B2 or ALDH1A3. PMID 10424772, 11958479, 3466164. Closed in the default model.
- 3,4-dihydroxymandelate + SAM <=> H+ + SAH + vanillylmandelate in the cytosol. MAR06755 (EC 2.1.1.6), encoded by COMT or LRRC51 or TOMT.
- 3,4-dihydroxymandelaldehyde + H2O + NADP+ => 3,4-dihydroxymandelate + 2 H+ + NADPH in the cytosol. MAR06754 (EC 1.2.1.5), encoded by ALDH3B1 or ALDH3A1 or ALDH3B2 or ALDH1A3. PMID 11790142, 12604221.
- 3,4-dihydroxymandelaldehyde + H+ + NADH <=> 3,4-dihydroxyphenylethyleneglycol + NAD+ in the cytosol. MAR06756 (EC 1.1.1.1), encoded by ADHFE1 or ADH6 or ADH1A or ADH7 or ADH1B or ADH5 or ADH4 or ADH1C.
- adrenaline + SAM => H+ + L-metanephrine + SAH in the cytosol. MAR06746 (EC 2.1.1.6), encoded by COMT or LRRC51 or TOMT.
- H2O + L-metanephrine + O2 => 3-methoxy-4-hydroxyphenylglycolaldehyde + H2O2 + methylamine in the cytosol. MAR06747 (EC 1.4.3.4), encoded by MAOB or MAOA. Closed in the default model.
- 3-methoxy-4-hydroxyphenylglycolaldehyde + H2O + NAD+ => 2 H+ + NADH + vanillylmandelate in the cytosol. MAR06748 (EC 1.2.1.5), encoded by ALDH3B1 or ALDH3A1 or ALDH3B2 or ALDH1A3. PMID 17379813, 18621017. Closed in the default model.
- 3-methoxy-4-hydroxyphenylglycolaldehyde + H2O + NADP+ => 2 H+ + NADPH + vanillylmandelate in the cytosol. MAR06749 (EC 1.2.1.5), encoded by ALDH3B1 or ALDH3A1 or ALDH3B2 or ALDH1A3. PMID 17379813, 18621017. Closed in the default model.
- noradrenaline + SAM => H+ + normetanephrine + SAH in the cytosol. MAR06750 (EC 2.1.1.6), encoded by COMT or LRRC51 or TOMT.
- H2O + normetanephrine + O2 => 3-methoxy-4-hydroxyphenylglycolaldehyde + H+ + H2O2 + NH3 in the cytosol. MAR06751 (EC 1.4.3.4), encoded by MAOB or MAOA. Closed in the default model.
- H2O + noradrenaline + O2 => 3,4-dihydroxymandelaldehyde + H+ + H2O2 + NH3 in the cytosol. MAR06752 (EC 1.4.3.4), encoded by MAOB or MAOA.
- dopamine + H2O + O2 => 3,4-dihydroxyphenylacetaldehyde + H+ + H2O2 + NH3 in the cytosol. MAR06758 (EC 1.4.3.4, 1.4.3.6, 1.4.3.21, 1.4.3.22), encoded by AOC1 or MAOB or AOC3 or AOC2 or MAOA.
- 3,4-dihydroxyphenylacetaldehyde + H2O + NAD+ => 3,4-dihydroxyphenylacetate + 2 H+ + NADH in the cytosol. MAR06760 (EC 1.2.1.5), encoded by ALDH3B1 or ALDH3A1 or ALDH3B2 or ALDH1A3.
- 3,4-dihydroxyphenylacetate + SAM => H+ + homovanillate + SAH in the cytosol. MAR06762 (EC 2.1.1.6), encoded by COMT or LRRC51 or TOMT.
- 3,4-dihydroxyphenylacetaldehyde + H2O + NADP+ => 3,4-dihydroxyphenylacetate + 2 H+ + NADPH in the cytosol. MAR06761 (EC 1.2.1.5), encoded by ALDH3B1 or ALDH3A1 or ALDH3B2 or ALDH1A3. Closed in the default model.
- dopamine + SAM => 3-methoxytyramine + H+ + SAH in the cytosol. MAR06763 (EC 2.1.1.6), encoded by COMT or LRRC51 or TOMT.
- 3-methoxytyramine + H2O + O2 => 3-methoxy-4-hydroxyphenylacetaldehyde + H+ + H2O2 + NH3 in the cytosol. MAR06764 (EC 1.4.3.4), encoded by MAOB or MAOA. Closed in the default model.
- 3-methoxy-4-hydroxyphenylacetaldehyde + H2O + NAD+ => 2 H+ + homovanillate + NADH in the cytosol. MAR06766 (EC 1.2.1.5), encoded by ALDH3B1 or ALDH3A1 or ALDH3B2 or ALDH1A3. PMID 17379813, 18621017. Closed in the default model.
- 3-methoxy-4-hydroxyphenylacetaldehyde + H2O + NADP+ => 2 H+ + homovanillate + NADPH in the cytosol. MAR06767 (EC 1.2.1.5), encoded by ALDH3B1 or ALDH3A1 or ALDH3B2 or ALDH1A3. PMID 1898068. Closed in the default model.
- dopamine + H2O2 => dopamine-O-quinone + 2 H2O in the cytosol. MAR06808 (EC 1.11.1.7), encoded by PRDX6 or EPX or PXDN or PXDNL or LPO. PMID 9164836. Closed in the default model.
- 5-S-glutathionyl-dopamine <=> dopamine-O-quinone + GSH in the cytosol. MAR06811 (EC 2.5.1.18), encoded by MGST1 or GSTO2 or GSTP1 or MGST2 or GSTT2 or GSTZ1 or GSTT2B or GSTM1 or GSTM5 or GSTM3 or MGST3 or GSTO1 or HPGDS or GSTM4 or GSTA4 or GSTA3 or GSTA5 or GSTK1 or GSTM2 or GSTA1 or GSTA2. PMID 9164836, 10903891.
- dopamine-O-quinone + H2O2 => dopaminochrome + H+ + 2 H2O in the cytosol. MAR06813 (EC 1.11.1.7, 1.11.1.8, 1.11.2.2), encoded by MPO or TPO or PRDX6 or EPX or LPO. Closed in the default model.
- dopaminochrome + H+ + NADPH <=> leukoaminochrome + NADP+ in the cytosol. MAR06817 (EC 1.6.5.5), encoded by CRYZ. PMID 9164836.
- 5-S-glutathionyl-L-dopa <=> GSH + L-dopaquinone in the cytosol. MAR06883 (EC 2.5.1.18), encoded by MGST1 or GSTO2 or GSTP1 or MGST2 or GSTT2 or GSTZ1 or GSTT2B or GSTM1 or GSTM5 or GSTM3 or MGST3 or GSTO1 or HPGDS or GSTM4 or GSTA4 or GSTA3 or GSTA5 or GSTK1 or GSTM2 or GSTA1 or GSTA2. PMID 10903891, 10903891, 10903891, 10903891.
- 2-carboxy-2,3-dihydro-5,6-dihydroxyindole + L-dopaquinone => L-dopa + L-dopachrome in the cytosol. MAR06876, no gene assigned. PMID 11744399. Closed in the default model.
- L-dopachrome => 5,6-dihydroxyindole-2-carboxylate in the cytosol. MAR06888 (EC 5.3.3.12), encoded by DCT. Closed in the default model.
- 2 H+ + O2 + tyrosine => H2O + L-dopa in the cytosol. MAR06729 (EC 1.14.18.1), encoded by TYR. Closed in the default model.
- AKG + tyrosine => 4-hydroxyphenylpyruvate + glutamate in the cytosol. MAR06768 (EC 2.6.1.1, 2.6.1.5, 2.6.1.57), encoded by GOT1 or GOT2 or TAT. PMID 15865, 3207426, 4396841, 7719646, 7999802.
- 4-hydroxyphenylpyruvate + O2 => CO2 + homogentisate in the cytosol. MAR06772 (EC 1.13.11.27), encoded by HPD. PMID 2014797, 3037254, 4627454. Closed in the default model.
- homogentisate + O2 => 4-maleylacetoacetate + H+ in the cytosol. MAR06774 (EC 1.13.11.5), encoded by HGD. PMID 7705358, 9244427.
- 4-maleylacetoacetate => fumarylacetoacetate in the cytosol. MAR06776 (EC 5.2.1.2), encoded by GSTZ1.
- fumarylacetoacetate + H2O => acetoacetate + fumarate + H+ in the cytosol. MAR06778 (EC 3.7.1.2), encoded by FAH. PMID 8364576.
- 4-hydroxyphenylpyruvate + H+ + NADH => 4-hydroxyphenyllactate + NAD+ in the cytosol. MAR06782 (EC 1.1.1.222, 1.1.1.237), no gene assigned.
- 4-hydroxyphenyllactate => 4-coumarate + H2O in the cytosol. MAR06783, no gene assigned. Closed in the default model.
- 4-coumarate + ATP + CoA => 4-coumaroyl-CoA + AMP + PPi in the cytosol. MAR06784 (EC 6.2.1.12), no gene assigned.
- 4-coumaroyl-CoA + CoA + H2O + NAD+ => 4-hydroxybenzoyl-CoA + acetyl-CoA + H+ + NADH in the cytosol. MAR06785, no gene assigned.
- 4-hydroxybenzoyl-CoA + H2O => 4-hydroxybenzoate + CoA + H+ in the cytosol. MAR06786 (EC 3.1.2.23), no gene assigned.
- 4-hydroxy-2-quinolinecarboxylic acid + glutamate + H2O <=> AKG + kynurenine in the cytosol. MAR04222 (EC 2.6.1.7), encoded by AADAT or KYAT3 or KYAT1. PMID 10756023, 10756023.
- 3-hydroxy-L-kynurenine + AKG => 4-(2-amino-3-hydroxyphenyl)-2,4-dioxobutanoate + glutamate in the cytosol. MAR04244 (EC 2.6.1.7), encoded by AADAT or KYAT3 or KYAT1. PMID 1017797. Closed in the default model.
- 4-(2-amino-3-hydroxyphenyl)-2,4-dioxobutanoate => H2O + xanthurenate in the cytosol. MAR04245, no gene assigned. PMID 18124509, 6027578. Closed in the default model.
- 3-hydroxy-L-kynurenine + AKG <=> glutamate + H2O + xanthurenate in the cytosol. MAR04246 (EC 2.6.1.7), encoded by AADAT or KYAT3 or KYAT1. PMID 10559215, 8908429.
- AKG + phenylalanine <=> glutamate + phenylpyruvate in the cytosol. MAR06725 (EC 2.6.1.1, 2.6.1.5, 2.6.1.57), encoded by GOT1 or GOT2 or TAT.
- O2 + phenylpyruvate => 2-hydroxyphenylacetate + CO2 in the cytosol. MAR06726 (EC 1.13.11.27), encoded by HPD.
- 3-hydroxy-L-kynurenine + H2O + NADP+ <=> H+ + kynurenine + NADPH + O2 in the cytosol. MAR04220 (EC 1.14.13.9), encoded by KMO.
- H2O + kynurenine => alanine + anthranilate + H+ in the cytosol. MAR04224 (EC 3.7.1.3), encoded by KYNU. PMID 12850267, 2243296, 2732805, 377059, 501446, 6027578, 6466295. Closed in the default model.
- 2 H+ + kynurenine + UDP-glucuronate => 3-hydroxykynurenine-O-beta-D-glucoside + UDP in the cytosol. MAR06720, no gene assigned.
- 3-hydroxykynurenine-O-beta-D-glucoside + NADH => 4-(2-amino-3-hydroxyphenyl)-4-oxobutanoic acid-O-glucoside + NAD+ + NH3 in the cytosol. MAR06721 (EC 3.5.4.-), no gene assigned. PMID 10409626.
- H2O + O2 + tyrosine => 4-hydroxyphenylpyruvate + H+ + H2O2 + NH3 in the cytosol. MAR06770 (EC 1.4.3.2), encoded by IL4I1. PMID 15865, 3207426, 4396841, 7719646, 7999802.
- H+ + tyrosine => CO2 + tyramine in the cytosol. MAR06787 (EC 4.1.1.28), encoded by DDC.
- H2O + O2 + tyramine => 4-hydroxyphenylacetaldehyde + H+ + H2O2 + NH3 in the cytosol. MAR06789 (EC 1.4.3.4, 1.4.3.21), encoded by AOC1 or MAOB or AOC3 or AOC2 or MAOA.
- 4-hydroxyphenylacetaldehyde + H2O + NAD+ => 4-hydroxyphenylacetate + 2 H+ + NADH in the cytosol. MAR06790 (EC 1.2.1.5), encoded by ALDH3B1 or ALDH3A1 or ALDH3B2 or ALDH1A3. Closed in the default model.
- 4-hydroxyphenylacetaldehyde + H2O + NADP+ => 4-hydroxyphenylacetate + 2 H+ + NADPH in the cytosol. MAR06791 (EC 1.2.1.5), encoded by ALDH3B1 or ALDH3A1 or ALDH3B2 or ALDH1A3.
- O2 + tyrosine => H2O + L-dopaquinone in the cytosol. MAR06874 (EC 1.14.18.1), encoded by TYR. Closed in the default model.
- O2 + tryptophan => L-formylkynurenine in the cytosol. MAR04214 (EC 1.13.11.11, 1.13.11.52), encoded by IDO1 or TDO2 or IDO2. PMID 10564724, 446865, 7514170.
- H2O + L-formylkynurenine => formate + H+ + kynurenine in the cytosol. MAR04216 (EC 3.5.1.49, 3.5.1.9), encoded by AFMID.
- H2O + L-formylkynurenine => alanine + formylanthranilate + H+ in the cytosol. MAR04218 (EC 3.7.1.3), encoded by KYNU. PMID 11354681, 162555, 17334708, 1772066.
- formylanthranilate + H2O => anthranilate + formate + H+ in the cytosol. MAR04219 (EC 3.5.1.9), encoded by AFMID. PMID 4140137, 4190298.
- 3-hydroxy-L-kynurenine + H2O => 3-hydroxyanthranilate + alanine in the cytosol. MAR04225 (EC 3.7.1.3), encoded by KYNU.
- 2-amino-3-carboxymuconate semialdehyde + H+ => 2-aminomuconate semialdehyde + CO2 in the cytosol. MAR04231 (EC 4.1.1.45), encoded by ACMSD. PMID 12140278.
- 2-aminomuconate semialdehyde <=> H+ + H2O + picolinic acid in the cytosol. MAR04232, no gene assigned. PMID 9291104.
- 2-aminomuconate semialdehyde + H2O + NAD+ => 2-aminomuconate + 2 H+ + NADH in the cytosol. MAR04233 (EC 1.2.1.32), no gene assigned. Closed in the default model.
- 2-aminomuconate + H2O + NADPH => 2-oxoadipate + NADP+ + NH3 in the cytosol. MAR04235 (EC 1.5.1.-), no gene assigned. Closed in the default model.
- glutaryl-CoA + H+ + ubiquinone => CO2 + crotonyl-CoA + ubiquinol in the mitochondria. MAR04242 (EC 1.3.8.6), encoded by GCDH. PMID 3081514.
- FAD + glutaryl-CoA + H+ => CO2 + crotonyl-CoA + FADH2 in the mitochondria. MAR04243 (EC 1.3.8.6), encoded by GCDH.
- H+ + tryptophan => CO2 + tryptamine in the cytosol. MAR06707 (EC 4.1.1.28), encoded by DDC.
- H2O + O2 + tryptamine => H+ + H2O2 + indole-3-acetaldehyde + NH3 in the cytosol. MAR06713 (EC 1.4.3.4, 1.4.3.22), encoded by AOC1 or MAOB or MAOA.
- H2O + indole-3-acetaldehyde + NAD+ => 2 H+ + indoleacetate + NADH in the cytosol. MAR06714 (EC 1.2.1.3), encoded by ALDH3A2 or ALDH2 or ALDH1B1 or ALDH9A1 or ALDH7A1.
- 5-hydroxy-L-tryptophan + O2 => 5-hydroxy-N-formylkynurenine in the cytosol. MAR06716 (EC 1.13.11.52), encoded by IDO1 or IDO2.
- 5-hydroxy-N-formylkynurenine + H2O => 5-hydroxykynurenine + formate + H+ in the cytosol. MAR06717 (EC 3.5.1.9), encoded by AFMID.
- 5-hydroxykynurenine + H+ => 5-hydroxykynurenamine + CO2 in the cytosol. MAR06718 (EC 4.1.1.28), encoded by DDC.
- 5-hydroxykynurenamine + O2 => 4,6-dihydroxyquinoline + H+ + H2O2 + NH3 in the cytosol. MAR06719 (EC 1.4.3.4), encoded by MAOB or MAOA.
- salsolinol + SAM => H+ + N-methylsalsolinol + SAH in the cytosol. MAR06736 (EC 2.1.1.6), encoded by COMT or LRRC51 or TOMT. PMID 10556560, 8891913, 10556560, 8891913, 10556560, 8891913, 10556560, 8891913. Closed in the default model.
- H2O + salsolinol-1-carboxylate => dopamine + pyruvate in the cytosol. MAR06738, no gene assigned. PMID 10556560, 10556560, 8891914, 8891914, 8891914, 10556560. Closed in the default model.
- salsolinol-1-carboxylate => 1,2-dehydrosalsolinol + CO2 + 2 H+ in the cytosol. MAR06740 (EC 4.1.1.28), encoded by DDC. PMID 10556560, 8891913, 10556560, 8891913, 10556560, 8891913, 10556560, 8891913. Closed in the default model.
- 6,7-dihydroxy-1,2,3,4-tetrahydroisoquinoline + H2O => dopamine + formaldehyde in the cytosol. MAR06807, no gene assigned. PMID 8891913. Closed in the default model.
- 3,5-diiodo-L-thyronine + NADPH <=> 3-monoiodo-L-thyronine + iodide + NADP+ in the endoplasmic reticulum. MAR06849 (EC 1.97.1.10), encoded by DIO2 or DIO1.
- 3,5-diiodo-L-thyronine + iodide + NADP+ <=> NADPH + triiodothyronine in the endoplasmic reticulum. MAR06841 (EC 1.97.1.10), encoded by DIO2 or DIO1.
- 2-carboxy-2,3-dihydro-5,6-dihydroxyindole + H+ => L-dopaquinone in the cytosol. MAR06875, no gene assigned. PMID 11744399. Closed in the default model.
- 5-S-cysteinyldopa => cysteine + L-dopaquinone in the cytosol. MAR06877, no gene assigned. PMID 8931873, 8819121, 8819121, 8931873, 8819121, 8931873. Closed in the default model.
- O2 + phenylalanine => 2-phenylacetamide + CO2 + H2O in the cytosol. MAR07628 (EC 1.11.1.7), encoded by PRDX6 or EPX or PXDN or PXDNL or LPO.
- 2-phenylacetamide + H2O => H+ + NH3 + phenylacetate in the cytosol. MAR07756 (EC 3.5.1.4), encoded by FAAH2.
- ATP + CoA + phenylacetate => AMP + phenylacetyl-CoA + PPi in the cytosol. MAR08794, no gene assigned.
- glutamine + phenylacetyl-CoA => CoA + phenylacetylglutamine in the cytosol. MAR08795, no gene assigned.
- glycine + phenylacetyl-CoA => CoA + H+ + phenylacetylglycine in the cytosol. MAR08796 (EC 2.3.1.13), encoded by GLYAT. Closed in the default model.
- O2 + phenylalanine + tetrahydrobiopterin => 4alpha-hydroxytetrahydrobiopterin + tyrosine in the cytosol. MAR08539 (EC 1.14.16.1), encoded by PAH. Closed in the default model.
- 3,3-diiodo-L-thyronine + iodide + NADP+ => NADPH + triiodothyronine in the cytosol. MAR06826 (EC 1.97.1.10, 1.97.1.11), encoded by DIO3 or DIO2 or DIO1. Closed in the default model.
- iodide + NADP+ + triiodothyronine <=> NADPH + thyroxine in the cytosol. MAR06854 (EC 1.97.1.10), encoded by DIO2 or DIO1.
- 3,3-diiodo-L-thyronine + PAPS => 3,3-diiodo-L-thyronine-4-O-sulfate + H+ + PAP in the cytosol. MAR06829 (EC 2.8.2.-), encoded by NDST1 or UST or CHST10 or CHST8 or SULT4A1 or CHST5 or HS6ST1 or NDST4 or CHST4 or CHST7 or HS2ST1 or CHST9 or GAL3ST2 or NDST3 or NDST2 or HS6ST2 or SULT1B1 or CHST2 or GAL3ST3 or CHST6 or HS6ST3 or GAL3ST4 or SULT1C4 or SULT1C2. PMID 10199779, 9463486, 8767510, 11397879, 12039030.
- 3,3-diiodo-L-thyronine-4-O-sulfate + H2O => 3,3-diiodo-L-thyronine + H+ + sulfate in the cytosol. MAR06831 (EC 3.1.6.2), encoded by STS. PMID 8767510, 2765556, 7263841, 11861502, 3988241.
- 3,3-diiodo-L-thyronine + iodide + NADP+ => NADPH + reverse triiodthyronine in the cytosol. MAR06834 (EC 1.97.1.10), encoded by DIO2 or DIO1. Closed in the default model.
- PAPS + reverse triiodthyronine => 3,5,3-triiodothyronine-4-sulfate + H+ + PAP in the cytosol. MAR06838 (EC 2.8.2.-), encoded by SULT1B1 or SULT1C2. PMID 10199779, 9463486, 8767510, 11397879, 12039030.
- 3,5,3-triiodothyronine-4-sulfate + H2O => H+ + reverse triiodthyronine + sulfate in the cytosol. MAR06839 (EC 3.1.6.2), encoded by STS. PMID 3988241, 8767510, 2765556, 7263841, 11861502.
- 3,5-diiodo-L-thyronine + PAPS => 3,5-diiodo-L-thyronine-4-O-sulfate + H+ + PAP in the cytosol. MAR06844 (EC 2.8.2.-), encoded by SULT1B1 or SULT1C2. PMID 10199779, 9463486, 8767510, 11397879, 12039030.
- 3,5-diiodo-L-thyronine-4-O-sulfate + H2O => 3,5-diiodo-L-thyronine + H+ + sulfate in the cytosol. MAR06845 (EC 3.1.6.2), encoded by STS. PMID 3988241, 8767510, 2765556, 7263841, 11861502.
- 3-monoiodo-L-thyronine + PAPS => 3-monoiodo-L-thyronine-4-O-sulfate + H+ + PAP in the cytosol. MAR06850 (EC 2.8.2.-), encoded by SULT1B1 or SULT1C2. PMID 10199779, 9463486, 8767510, 11397879, 12039030.
- 3-monoiodo-L-thyronine-4-O-sulfate + H2O => 3-monoiodo-L-thyronine + H+ + sulfate in the cytosol. MAR06851 (EC 3.1.6.2), encoded by STS. PMID 3988241, 8767510, 2765556, 7263841, 11861502.

Subsystem: Phenylalanine, tyrosine and tryptophan biosynthesis